sucrosedegradationIII in an organism or community that the file does not name
Subsystem of PlantCoreMetabolism v2.0.0 (cropsinsilico/tissue-specific-FBA-models), a genome-scale metabolic model of an organism or community that the file does not name. It holds 9 reactions.

reaction | equation | compartment | EC | gene rule | PMID
3.2.1.48-RXN:NIL | Sucrose + H2O => FRU + beta-D-Glucose | vacuole | 3.2.1.26 | - | -
PHOSPHOGLUCMUT-RXN:|Phosphoglucomutase| | GLC-1-P <=> GLC-6-P | plastid | 5.4.2.2 | - | -
PGLUCISOM-RXN:Glucose-6-phosphate isomerase | GLC-6-P <=> FRUCTOSE-6P | plastid | 5.3.1.9 | - | -
3.2.1.48-RXN:NIL | Sucrose + H2O => FRU + beta-D-Glucose | cytoplasm | 3.2.1.26 | - | -
FRUCTOKINASE-RXN:Fructokinase | 0.65 ATP + 0.35 aATP + FRU => 0.85 H+ + 0.5 ADP + FRUCTOSE-6P + 0.5 aADP | cytoplasm | 2.7.1.4 | - | -
PGLUCISOM-RXN:Glucose-6-phosphate isomerase | GLC-6-P <=> FRUCTOSE-6P | cytoplasm | 5.3.1.9 | - | -
PHOSPHOGLUCMUT-RXN:|Phosphoglucomutase| | GLC-1-P <=> GLC-6-P | cytoplasm | 5.4.2.2 | - | -
GLUC1PURIDYLTRANS-RXN:UTP--glucose-1-phosphate uridylyltransferase | 0.5 UTP + GLC-1-P + 0.5 aUTP <=> 0.35 aPPI + 0.65 PPi + 0.15 H+ + UDP_GLUCOSE | cytoplasm | 2.7.7.9 | - | -
SUCROSE-SYNTHASE-RXN:Sucrose synthase | 0.5 aUDP + Sucrose + 0.5 UDP => UDP_GLUCOSE + FRU + 0.5 H+ | cytoplasm | 2.4.1.13 | - | -